One subsystem of 1423822.8 (Tjmoutinho/Lactobacillus), a genome-scale metabolic model of Loigolactobacillus coryniformis subsp. torquens DSM 20004 = KCTC 3535: 4 reactions and 2 genes.
The model file names no subsystems; reactions are grouped by the subsystem or pathway that their identifiers have in BiGG, VMH, KEGG or MetaCyc, so a group may be only a fragment of its pathway.

- H2O + H+ + Cyromazine <-> NH3 + N-Cyclopropylammeline in the cytosol. rxn04779 (EC 3.5.4.-), encoded by 1423822_._8_._peg_._1388.
- H2O + H+ + N-Cyclopropylammeline <-> NH3 + N-Cyclopropylammelide in the cytosol. rxn04780 (EC 3.5.4.-), encoded by 1423822_._8_._peg_._1388.
- H2O + H+ + N-Cyclopropylammelide <-> Cyanuric acid + Cyclopropylamine in the cytosol. rxn04781 (EC 3.5.4.-), encoded by 1423822_._8_._peg_._1388.
- H2O + Biuret <-> NH3 + Allophanate in the cytosol. biuret amidohydrolase (EC 3.5.1.84), encoded by 1423822_._8_._peg_._1372.

Subsystem: Atrazine degradation